AGORA2 Enterococcus faecium HF50204: genome-scale metabolic model of Enterococcus faecium HF50204 (version 2.01)
AGORA2 reconstructs the metabolism of human-associated microbes: drafts from KBase/ModelSEED refined with the DEMETER pipeline (Heinken et al. 2023, PMID 36658342).

The model has 1064 reactions, 936 metabolites and 718 genes. Metabolites by compartment: cytosol 786, extracellular space 150.

Subsystems (reactions, genes):
- Exchange/demand reaction: 163, 115
- Transport, extracellular: 155, 175
- Glycerophospholipid metabolism: 112, 19
- Fatty acid synthesis: 101, 6
- Cell wall biosynthesis: 57, 25
- Nucleotide interconversion: 57, 31
- Glycolysis/gluconeogenesis: 29, 37
- Pentose phosphate pathway: 24, 22
- Pyrimidine synthesis: 22, 16
- Ubiquinone and other terpenoid-quinone biosynthesis: 19, 2
- Pyruvate metabolism: 18, 19
- Peptide metabolism: 18, 3
- Methionine and cysteine metabolism: 12, 18
- Terpenoid backbone biosynthesis: 12, 5
- Arginine and proline metabolism: 11, 11
- Aminosugar metabolism: 11, 10
- Purine synthesis: 11, 12
- Phenylalanine metabolism: 11, 13
- Folate metabolism: 11, 12
- Starch and sucrose metabolism: 10, 10
- NAD metabolism: 10, 8
- Pentose and glucuronate interconversions: 9, 8
- CoA synthesis: 9, 10
- Fructose and mannose metabolism: 9, 9
- Plant polysaccharide degradation: 8, 4
- Glycine, serine, alanine, and threonine metabolism: 8, 8
- Lysine metabolism: 7, 6
- Purine catabolism: 7, 6
- Valine, leucine, and isoleucine metabolism: 7, 4
- Pyrimidine catabolism: 7, 6
- Citric acid cycle: 7, 6
- Galactose metabolism: 7, 9
- Vitamin B12 metabolism: 6, 0
- Alanine and aspartate metabolism: 6, 8
- Glutamate metabolism: 6, 6
- Reactions with no subsystem: 6, 6
- Tyrosine metabolism: 5, 8
- Glutathione metabolism: 5, 6
- Squalene and cholesterol synthesis: 5, 5
- Thiamine metabolism: 5, 6
- Propanoate metabolism: 4, 4
- Nucleotide salvage pathway: 4, 4
- Drug metabolism: 4, 2
- Cholesterol metabolism: 4, 4
- Vitamin B6 metabolism: 4, 5
- Vitamin B2 metabolism: 4, 8
- Bile acid metabolism: 4, 3
- Inositol phosphate metabolism: 3, 1
- Benzoate degradation: 2, 2
- Butanoate metabolism: 2, 1
- Fatty acid oxidation: 2, 4
- Nucleotide sugar metabolism: 2, 3
- Urea cycle: 2, 1
- Others: 2, 5
- ROS detoxification: 2, 2
- Glyoxylate and dicarboxylate metabolism: 2, 1
- Phosphonate and phosphinate metabolism: 1, 1
- Biotin metabolism: 1, 3
- Heme synthesis: 1, 1
- Heparan sulfate degradation: 1, 2
- tRNA Charging: 1, 1
- Miscellaneous: 1, 0
- Selenoamino acid metabolism: 1, 1
- Biosynthesis of siderophore group nonribosomal peptides: 1, 2
- Aminophosphonate metabolism: 1, 1
- Oxidative phosphorylation: 1, 1
- Lipoate metabolism: 1, 1
- Lipopolysaccharide biosynthesis: 1, 1
- Sulfur metabolism: 1, 2
- Unassigned: 1, 3